Pathway: Teichoic acid biosynthesis - Halomonas sp. SS10-MC5
KEGG pathway hcam00552
Organism: Halomonas sp. SS10-MC5 (Prokaryotes > Bacteria > other Gammaproteobacteria > Halomonas)
Genes are placed on KEGG's reference pathway by orthology. The organism may not use every step.
Class: Metabolism > Glycan biosynthesis and metabolism

Reactions
- di-trans,poly-cis-Undecaprenyl diphosphate => di-trans,poly-cis-Undecaprenyl phosphate. di-trans,poly-cis-Undecaprenyl diphosphate + H2O <=> di-trans,poly-cis-Undecaprenyl phosphate + Orthophosphate (R05627, EC 3.6.1.27). Catalysed by undecaprenyl-diphosphatase: I4484_20590; undecaprenyl-diphosphatase: I4484_17070, I4484_17835, I4484_20565.
- UDP-N-acetyl-D-glucosamine + di-trans,poly-cis-Undecaprenyl phosphate => N-Acetyl-alpha-D-glucosaminyl-diphospho-ditrans,octacis-undecaprenol. UDP-N-acetyl-D-glucosamine + di-trans,poly-cis-Undecaprenyl phosphate <=> N-Acetyl-alpha-D-glucosaminyl-diphospho-ditrans,octacis-undecaprenol + UMP (R12859, EC 2.7.8.33). Catalysed by UDP-GlcNAc:undecaprenyl-phosphate/decaprenyl-phosphate GlcNAc-1-phosphate transferase: I4484_12425.
- CDP-glycerol + 4-O-[(2R)-1-Glycerophospho]-N-acetyl-beta-D-mannosaminyl-(1->4)-N-acetyl-alpha-D-glucosaminyl-diphospho-ditrans,octacis-undecaprenol => (GlcNAc)1 (Gro)2 (ManNAc)1 (P)2 (PP-Und)1. CDP-glycerol + 4-O-[(2R)-1-Glycerophospho]-N-acetyl-beta-D-mannosaminyl-(1->4)-N-acetyl-alpha-D-glucosaminyl-diphospho-ditrans,octacis-undecaprenol <=> CMP + G13172 (R12868, EC 2.7.8.45). Catalysed by teichoic acid glycerol-phosphate transferase: I4484_00940.
- UDP-N-acetyl-alpha-D-glucosamine => UDP-2-acetamido-4-dehydro-2,6-dideoxyglucose. UDP-N-acetyl-alpha-D-glucosamine <=> UDP-2-acetamido-4-dehydro-2,6-dideoxyglucose + H2O (R10266, EC 4.2.1.135). Catalysed by UDP-N-acetylglucosamine 4,6-dehydratase: I4484_00915, I4484_11265.
